One subsystem of 137730.8 (emmamglass/ProbioticsAndWomensHealth), a genome-scale metabolic model of Falseniella ignava: 6 reactions and 2 genes.
The model file names no subsystems; reactions are grouped by the subsystem or pathway that their identifiers have in BiGG, VMH, KEGG or MetaCyc, so a group may be only a fragment of its pathway.
The model names genes by KEGG entries, such as abal:ABLAC_20310. These are probably homologs, not this organism's own genes.

reaction | equation | compartment | EC | gene rule | PMID
rxn03603 | Toluate + NADPH + O2 + H+ → 4-Methylcyclohexa-3,5-diene-1,2-cis-diol-1-carboxylic acid + NADP | cytosol | 1.14.12.- | abal:ABLAC_20310 | -
rxn03728 | o-Toluate + NADH + O2 + H+ → 1,2-Dihydroxy-6-methylcyclohexa-3,5-dienecarboxylate + NAD | cytosol | 1.14.12.- | abal:ABLAC_20310 | -
benzoate 1,2-dioxygenase | NADH + O2 + H+ + Toluate → 4-Methylcyclohexa-3,5-diene-1,2-cis-diol-1-carboxylic acid + NAD | cytosol | 1.14.12.- | abal:ABLAC_20310 | -
benzoate 1,2-dioxygenase | m-toluate + NADH + O2 + H+ → 1,2-Dihydroxy-3-methylcyclohexa-3,5-dienecarboxylate + NAD | cytosol | 1.14.12.- | abal:ABLAC_20310 | -
4-Methylcatechol:oxygen 2,3-oxidoreductase(decyclizing) | 4-Methylcatechol + O2 → 2-Hydroxy-5-methyl-cis,cis-muconic semialdehyde + H+ | cytosol | 1.13.11.2 | vte:BHY08_04750 | -
3-Methylcatechol:oxygen 2,3-oxidoreductase(decyclizing) | 3-Methylcatechol + O2 → 2-Hydroxy-6-oxo-hept-2,4-dienoate + H+ | cytosol | 1.13.11.2 | vte:BHY08_04750 | -

Genes: abal:ABLAC_20310, vte:BHY08_04750

Subsystem: Xylene degradation